Transport [c, mm] in Saccharomyces cerevisiae S288C
Subsystem of The Consensus Genome-Scale Metabolic Model of Yeast (hongzhonglu/digital_cell_course), a genome-scale metabolic model of Saccharomyces cerevisiae S288C. It holds 14 reactions.

reaction | equation | compartment | EC | gene rule | PMID
r_3668: H2O transport, cytoplasm-mitochondrial membrane | H2O [cytoplasm] <-> H2O [mitochondrial membrane] | several | - | - | -
r_3669: carbon dioxide transport, cytoplasm-mitochondrial membrane | carbon dioxide [cytoplasm] <-> carbon dioxide [mitochondrial membrane] | several | - | - | -
r_3670: palmitoleoyl-CoA transport, cytoplasm-mitochondrial membrane | palmitoleoyl-CoA(4-) [cytoplasm] <-> palmitoleoyl-CoA(4-) [mitochondrial membrane] | several | - | - | -
r_3671: oleoyl-CoA transport, cytoplasm-mitochondrial membrane | oleoyl-CoA [cytoplasm] <-> oleoyl-CoA [mitochondrial membrane] | several | - | - | -
r_3672: diglyceride (1-16:0, 2-16:1) transport, mitochondrial membrane-cytoplasm | diglyceride (1-16:0, 2-16:1) [mitochondrial membrane] <-> diglyceride (1-16:0, 2-16:1) [cytoplasm] | several | - | - | -
r_3673: diglyceride (1-16:1, 2-16:1) transport, mitochondrial membrane-cytoplasm | diglyceride (1-16:1, 2-16:1) [mitochondrial membrane] <-> diglyceride (1-16:1, 2-16:1) [cytoplasm] | several | - | - | -
r_3674: diglyceride (1-18:0, 2-16:1) transport, mitochondrial membrane-cytoplasm | diglyceride (1-18:0, 2-16:1) [mitochondrial membrane] <-> diglyceride (1-18:0, 2-16:1) [cytoplasm] | several | - | - | -
r_3675: diglyceride (1-18:1, 2-16:1) transport, mitochondrial membrane-cytoplasm | diglyceride (1-18:1, 2-16:1) [mitochondrial membrane] <-> diglyceride (1-18:1, 2-16:1) [cytoplasm] | several | - | - | -
r_3676: diglyceride (1-16:0, 2-18:1) transport, mitochondrial membrane-cytoplasm | diglyceride (1-16:0, 2-18:1) [mitochondrial membrane] <-> diglyceride (1-16:0, 2-18:1) [cytoplasm] | several | - | - | -
r_3677: diglyceride (1-16:1, 2-18:1) transport, mitochondrial membrane-cytoplasm | diglyceride (1-16:1, 2-18:1) [mitochondrial membrane] <-> diglyceride (1-16:1, 2-18:1) [cytoplasm] | several | - | - | -
r_3678: palmitate transport, mitochondrial membrane-cytoplasm | palmitate [mitochondrial membrane] <-> palmitate [cytoplasm] | several | - | - | -
r_3679: stearate transport, mitochondrial membrane-cytoplasm | stearate [mitochondrial membrane] <-> stearate [cytoplasm] | several | - | - | -
r_4060: phosphatidylglycerol transport | phosphatidylglycerol backbone [mitochondrial membrane] -> phosphatidylglycerol backbone [cytoplasm] | several | - | - | -
r_4061: cardiolipin transport | cardiolipin backbone [mitochondrial membrane] -> cardiolipin backbone [cytoplasm] | several | - | - | -